Gut microbiome atlas model msp_0139: Lysine biosynthesis
Organism: Coprobacter fastidiosus (metagenomic species pangenome msp_0139)
15 reactions.
The model file names no subsystems; reactions are grouped by the subsystem or pathway that their identifiers have in BiGG, VMH, KEGG or MetaCyc, so a group may be only a fragment of its pathway.

1. L-2-Aminoadipate:2-oxoglutarate aminotransferase (rxn01423), EC 2.6.1.39
   2-Oxoglutarate + L-2-Aminoadipate <=> L-Glutamate + 2-Oxoadipate  (cytosol)

2. Acetyl-L,L-diaminopimelate aminotransferase (rxn03086), EC 2.6.1.-
   2-Oxoglutarate + N-acetyl-LL-2,6-diaminopimelate <=> L-Glutamate + L-2-Acetamido-6-oxopimelate  (cytosol)

3. N-Succinyl-L-2,6-diaminoheptanedioate:2-ocoglytarate (rxn03087), EC 2.6.1.17
   2-Oxoglutarate + N-Succinyl-L-2,6-diaminopimelate <=> L-Glutamate + N-Succinyl-L-2-amino-6-oxopimelate  (cytosol)

4. Acetyl-CoA:L-2,3,4,5-tetrahydrodipicolinate N2-acetyltransferase (rxn03030), EC 2.3.1.89
   H2O + Acetyl-CoA + tetrahydrodipicolinate <=> CoA + L-2-Acetamido-6-oxopimelate  (cytosol)

5. N6-Acetyl-LL-2,6-diaminoheptanedioate amidohydrolase (rxn01972), EC 3.5.1.47
   H2O + N-acetyl-LL-2,6-diaminopimelate => Acetate + LL-2,6-Diaminopimelate  (cytosol)

6. N-Succinyl-LL-2,6-diaminoheptanedioate amidohydrolase (rxn01973), EC 3.5.1.18
   H2O + N-Succinyl-L-2,6-diaminopimelate <=> Succinate + LL-2,6-Diaminopimelate  (cytosol)

7. LL-2,6-Diaminoheptanedioate 2-epimerase (rxn01974), EC 5.1.1.7
   LL-2,6-Diaminopimelate <=> meso-2,6-Diaminopimelate  (cytosol)

8. meso-2,6-Diaminoheptanedioate carboxy-lyase (rxn00313), EC 4.1.1.20
   H+ + meso-2,6-Diaminopimelate => CO2 + L-Lysine  (cytosol)

9. N6-(L-1,3-Dicarboxypropyl)-L-lysine:NAD+ oxidoreductase (rxn00510), EC 1.5.1.7
   NADH + 2-Oxoglutarate + L-Lysine + H+ => H2O + NAD + Saccharopine  (cytosol)

10. meso-2,6-diaminoheptanedioate:NADP+ oxidoreductase (deaminating) (rxn01991), EC 1.4.1.16
   H2O + NADP + meso-2,6-Diaminopimelate <=> NADPH + NH3 + H+ + L-2-Amino-6-oxopimelate  (cytosol)

11. UDP-N-acetylmuramoyl-L-alanyl-D-glutamate:meso-2,6- (rxn02011), EC 6.3.2.13
   ATP + meso-2,6-Diaminopimelate + UDP-N-acetylmuramoyl-L-alanyl-D-glutamate => ADP + Phosphate + H+ + UDP-N-acetylmuramoyl-L-alanyl-D-gamma-glutamyl-meso-2-6-diaminopimelate  (cytosol)

12. UDP-N-acetylmuramoyl-L-alanyl-D-glutamyl-meso-2,6- (rxn03164), EC 6.3.2.10, 6.3.2.15
   ATP + Ala-Ala + UDP-N-acetylmuramoyl-L-alanyl-D-gamma-glutamyl-meso-2-6-diaminopimelate => ADP + Phosphate + H+ + UDP-N-acetylmuramoyl-L-alanyl-D-glutamyl-6-carboxy-L-lysyl-D-alanyl- D-alanine  (cytosol)

13. LL-2,6-diaminoheptanedioate:2-oxoglutarate aminotransferase (rxn07441), EC 2.6.1.83
   2-Oxoglutarate + LL-2,6-Diaminopimelate => H2O + L-Glutamate + H+ + tetrahydrodipicolinate  (cytosol)

14. 2,3,4,5-Tetrahydrodipicolinate:NAD+ oxidoreductase (rxn02928), EC 1.3.1.26
   NAD + tetrahydrodipicolinate <=> NADH + H+ + Dihydrodipicolinate  (cytosol)

15. 2,3,4,5-Tetrahydrodipicolinate:NADP+ oxidoreductase (rxn02929), EC 1.3.1.26
   NADP + tetrahydrodipicolinate <=> NADPH + H+ + Dihydrodipicolinate  (cytosol)